Cardiolipin Biosynthesis CL(8:0/11:0/14:0/a-17:0) (SMP0226636)

Organism: Homo sapiens
Category: Metabolite Pathway / Metabolic

Description
Cardiolipin (CL) is an important component of the inner mitochondrial membrane where it constitutes about 20% of the total lipid composition. It is essential for the optimal function of numerous enzymes that are involved in mitochondrial energy metabolism (Wikipedia). Cardiolipin biosynthesis occurs mainly in the mitochondria, but there also exists an alternative synthesis route for CDP-diacylglycerol that takes place in the endoplasmic reticulum. This second route may supplement this pathway. All membrane-localized enzymes are coloured dark green in the image. First, dihydroxyacetone phosphate (or glycerone phosphate) from glycolysis is used by the cytosolic enzyme glycerol-3-phosphate dehydrogenase [NAD(+)] to synthesize sn-glycerol 3-phosphate. Second, the mitochondrial outer membrane enzyme glycerol-3-phosphate acyltransferase esterifies an acyl-group to the sn-1 position of sn-glycerol 3-phosphate to form 1-acyl-sn-glycerol 3-phosphate (lysophosphatidic acid or LPA). Third, the enzyme 1-acyl-sn-glycerol-3-phosphate acyltransferase converts LPA into phosphatidic acid (PA or 1,2-diacyl-sn-glycerol 3-phosphate) by esterifying an acyl-group to the sn-2 position of the glycerol backbone. PA is then transferred to the inner mitochondrial membrane to continue cardiolipin synthesis. Fourth, magnesium-dependent phosphatidate cytidylyltransferase catalyzes the conversion of PA into CDP-diacylglycerol. Fifth, CDP-diacylglycerol--glycerol-3-phosphate 3-phosphatidyltransferase synthesizes phosphatidylglycerophosphate (PGP). Sixth, phosphatidylglycerophosphatase and protein-tyrosine phosphatase dephosphorylates PGP to form phosphatidylglycerol (PG). Last, cardiolipin synthase catalyzes the synthesis of cardiolipin by transferring a phosphatidyl group from a second CDP-diacylglycerol to PG. It requires a divalent metal cation cofactor.

Reactions among these elements
1. Dihydroxyacetone phosphate + NADH => Glycerol 3-phosphate + NAD; catalysed by Glycerol-3-phosphate dehydrogenase [NAD(+)], cytoplasmic (GPD1)
2. Octanoyl-CoA + Glycerol 3-phosphate => Coenzyme A + LysoPA(8:0/0:0); catalysed by Glycerol-3-phosphate acyltransferase (GPAM)

Proteins
Glycerol-3-phosphate dehydrogenase [NAD(+)], cytoplasmic (GPD1, P21695); 1-Acyl-sn-glycerol-3-phosphate acyltransferase epsilon (AGPAT5, Q9NUQ2); Phosphatidate cytidylyltransferase 2 (CDS2, O95674); CDP-diacylglycerol--glycerol-3-phosphate 3-phosphatidyltransferase, mitochondrial (PGS1, Q32NB8); Phosphatidylglycerophosphatase and protein-tyrosine phosphatase 1 (PTPMT1, Q8WUK0); Cardiolipin synthase (CRLS1, Q9UJA2); Glycerol-3-phosphate acyltransferase

Genes in the diagram
GPAM

Metabolites
Coenzyme A; Cytidine monophosphate; Cytidine triphosphate; Dihydroxyacetone phosphate; Glycerol 3-phosphate; Hydrogen Ion; LysoPA(8:0/0:0); NAD; NADH; Octanoyl-CoA; PG(16:0/16:0); Phosphate; Pyrophosphate; Undecanoyl-CoA; Water

References
PMID 16678169, PMID 21173190, PMID 22409430, PMID 16460752, PMID 24549054, PMID 7772607, PMID 14702039, PMID 17974005